Inositol phosphate metabolism in an organism or community that the file does not name
Subsystem of BPE_RA12 (Devlin-Moyer/macaw), a genome-scale metabolic model of an organism or community that the file does not name. It holds 3 reactions and 3 genes.

- H2O + myo-Inositol 4-phosphate ⇌ Orthophosphate + myo-Inositol in the system. 1D-myo-inositol 4-phosphate phosphohydrolase (EC 3.1.3.25), encoded by BP1902 or BP2813.
- H2O + 1-Phosphatidyl-D-myo-inositol → 1,2-Diacyl-sn-glycerol + Inositol 1-phosphate in the system. 1-Phosphatidyl-D-myo-inositol inositolphosphohydrolase (EC 3.1.4.3, 3.1.4.11, 4.6.1.13), encoded by BP2337.
- H2O + Inositol 1-phosphate → Orthophosphate + myo-Inositol in the system. 1D-myo-inositol 1-phosphate phosphohydrolase (EC 3.1.3.25), encoded by BP1902 or BP2813.